A KEGG organism pathway
Organism: Massilia sp. H-1 (Prokaryotes > Bacteria > Pseudomonadati > Pseudomonadota)
Genes are placed on KEGG's reference pathway by orthology. The organism may not use every step.
Only part of this genome's gene assignments is listed here.

## Genes
* fliN (LP419_28790): flagellar motor switch protein FliN [K02417]

This pathway is Bacterial chemotaxis - Massilia sp. H-1.
KEGG pathway mash02030
Class: Cellular Processes > Cell motility

Chemotaxis is the process by which cells sense chemical gradients in their environment and then move towards more favorable conditions. In chemotaxis, events at the receptors control autophosphorylation of the CheA histidine kinase, and the phosphohistidine is the substrate for the response regulator CheY, which catalyzes the transfer of the phosphoryl group to a conserved aspartate. The resulting CheY-P can interact with the switch mechanism in the motor. This interaction causes a change in behavior, such as in direction or speed of rotation of flagella.
